Acyl-CoA hydrolysis in an organism that the file does not name (part 2 of 2)
Subsystem of ecMouseGEM (ecModels, model), a genome-scale metabolic model of an organism that the file does not name. It holds 492 reactions and 9 genes.

reaction | equation | compartment | EC | gene rule | PMID
MA-R00324No1: (No1) | 6.1728e-07 prot_O55137 + pmet_MA-R00324 => cis-cetoleic acid + CoA + H+ | cytosol | - | Acot1 | -
MA-R00324No2: (No2) | 6.1728e-07 prot_Q9QYR9 + pmet_MA-R00324 => cis-cetoleic acid + CoA + H+ | cytosol | - | Acot2 | -
MA-R00324No3: (No3) | 6.1728e-07 prot_Q9QYR7 + pmet_MA-R00324 => cis-cetoleic acid + CoA + H+ | cytosol | - | Acot3 | -
MA-R00324No4: (No4) | 6.1728e-07 prot_Q8BWN8 + pmet_MA-R00324 => cis-cetoleic acid + CoA + H+ | cytosol | - | Acot4 | -
MA-R00324No5: (No5) | 6.1728e-07 prot_Q32Q92 + pmet_MA-R00324 => cis-cetoleic acid + CoA + H+ | cytosol | - | Acot6 | -
MA-R00324No6: (No6) | 6.1728e-07 prot_Q91V12 + pmet_MA-R00324 => cis-cetoleic acid + CoA + H+ | cytosol | - | Acot7 | -
MA-R00324No7: (No7) | 6.1728e-07 prot_Q91X34 + pmet_MA-R00324 => cis-cetoleic acid + CoA + H+ | cytosol | - | Baat | -
arm_MA-R00328: (arm) | H2O + tricosanoyl-CoA => pmet_MA-R00328 | cytosol | - | Acot1 or Acot2 or Acot3 or Acot4 or Acot6 or Acot7 or Baat | -
MA-R00328No1: (No1) | 6.1728e-07 prot_O55137 + pmet_MA-R00328 => CoA + H+ + tricosanoic acid | cytosol | - | Acot1 | -
MA-R00328No2: (No2) | 6.1728e-07 prot_Q9QYR9 + pmet_MA-R00328 => CoA + H+ + tricosanoic acid | cytosol | - | Acot2 | -
MA-R00328No3: (No3) | 6.1728e-07 prot_Q9QYR7 + pmet_MA-R00328 => CoA + H+ + tricosanoic acid | cytosol | - | Acot3 | -
MA-R00328No4: (No4) | 6.1728e-07 prot_Q8BWN8 + pmet_MA-R00328 => CoA + H+ + tricosanoic acid | cytosol | - | Acot4 | -
MA-R00328No5: (No5) | 6.1728e-07 prot_Q32Q92 + pmet_MA-R00328 => CoA + H+ + tricosanoic acid | cytosol | - | Acot6 | -
MA-R00328No6: (No6) | 6.1728e-07 prot_Q91V12 + pmet_MA-R00328 => CoA + H+ + tricosanoic acid | cytosol | - | Acot7 | -
MA-R00328No7: (No7) | 6.1728e-07 prot_Q91X34 + pmet_MA-R00328 => CoA + H+ + tricosanoic acid | cytosol | - | Baat | -
arm_MA-R00332: (arm) | H2O + tetracosanoyl-CoA => pmet_MA-R00332 | cytosol | - | Acot1 or Acot2 or Acot3 or Acot4 or Acot6 or Acot7 or Baat | -
MA-R00332No1: (No1) | 6.1728e-07 prot_O55137 + pmet_MA-R00332 => CoA + H+ + lignocerate | cytosol | - | Acot1 | -
MA-R00332No2: (No2) | 6.1728e-07 prot_Q9QYR9 + pmet_MA-R00332 => CoA + H+ + lignocerate | cytosol | - | Acot2 | -
MA-R00332No3: (No3) | 6.1728e-07 prot_Q9QYR7 + pmet_MA-R00332 => CoA + H+ + lignocerate | cytosol | - | Acot3 | -
MA-R00332No4: (No4) | 6.1728e-07 prot_Q8BWN8 + pmet_MA-R00332 => CoA + H+ + lignocerate | cytosol | - | Acot4 | -
MA-R00332No5: (No5) | 6.1728e-07 prot_Q32Q92 + pmet_MA-R00332 => CoA + H+ + lignocerate | cytosol | - | Acot6 | -
MA-R00332No6: (No6) | 6.1728e-07 prot_Q91V12 + pmet_MA-R00332 => CoA + H+ + lignocerate | cytosol | - | Acot7 | -
MA-R00332No7: (No7) | 6.1728e-07 prot_Q91X34 + pmet_MA-R00332 => CoA + H+ + lignocerate | cytosol | - | Baat | -
arm_MA-R00338: (arm) | (15Z)-tetracosenoyl-CoA + H2O => pmet_MA-R00338 | cytosol | - | Acot1 or Acot2 or Acot3 or Acot4 or Acot6 or Acot7 or Baat | -
MA-R00338No1: (No1) | 6.1728e-07 prot_O55137 + pmet_MA-R00338 => CoA + H+ + nervonic acid | cytosol | - | Acot1 | -
MA-R00338No2: (No2) | 6.1728e-07 prot_Q9QYR9 + pmet_MA-R00338 => CoA + H+ + nervonic acid | cytosol | - | Acot2 | -
MA-R00338No3: (No3) | 6.1728e-07 prot_Q9QYR7 + pmet_MA-R00338 => CoA + H+ + nervonic acid | cytosol | - | Acot3 | -
MA-R00338No4: (No4) | 6.1728e-07 prot_Q8BWN8 + pmet_MA-R00338 => CoA + H+ + nervonic acid | cytosol | - | Acot4 | -
MA-R00338No5: (No5) | 6.1728e-07 prot_Q32Q92 + pmet_MA-R00338 => CoA + H+ + nervonic acid | cytosol | - | Acot6 | -
MA-R00338No6: (No6) | 6.1728e-07 prot_Q91V12 + pmet_MA-R00338 => CoA + H+ + nervonic acid | cytosol | - | Acot7 | -
MA-R00338No7: (No7) | 6.1728e-07 prot_Q91X34 + pmet_MA-R00338 => CoA + H+ + nervonic acid | cytosol | - | Baat | -
arm_MA-R00342: (arm) | H2O + hexacosanoyl-CoA => pmet_MA-R00342 | cytosol | - | Acot1 or Acot2 or Acot3 or Acot4 or Acot6 or Acot7 or Baat | -
MA-R00342No1: (No1) | 6.1728e-07 prot_O55137 + pmet_MA-R00342 => cerotic acid + CoA + H+ | cytosol | - | Acot1 | -
MA-R00342No2: (No2) | 6.1728e-07 prot_Q9QYR9 + pmet_MA-R00342 => cerotic acid + CoA + H+ | cytosol | - | Acot2 | -
MA-R00342No3: (No3) | 6.1728e-07 prot_Q9QYR7 + pmet_MA-R00342 => cerotic acid + CoA + H+ | cytosol | - | Acot3 | -
MA-R00342No4: (No4) | 6.1728e-07 prot_Q8BWN8 + pmet_MA-R00342 => cerotic acid + CoA + H+ | cytosol | - | Acot4 | -
MA-R00342No5: (No5) | 6.1728e-07 prot_Q32Q92 + pmet_MA-R00342 => cerotic acid + CoA + H+ | cytosol | - | Acot6 | -
MA-R00342No6: (No6) | 6.1728e-07 prot_Q91V12 + pmet_MA-R00342 => cerotic acid + CoA + H+ | cytosol | - | Acot7 | -
MA-R00342No7: (No7) | 6.1728e-07 prot_Q91X34 + pmet_MA-R00342 => cerotic acid + CoA + H+ | cytosol | - | Baat | -
arm_MA-R00346: (arm) | H2O + hexacosenoyl-CoA => pmet_MA-R00346 | cytosol | - | Acot1 or Acot2 or Acot3 or Acot4 or Acot6 or Acot7 or Baat | -
MA-R00346No1: (No1) | 6.1728e-07 prot_O55137 + pmet_MA-R00346 => CoA + H+ + ximenic acid | cytosol | - | Acot1 | -
MA-R00346No2: (No2) | 6.1728e-07 prot_Q9QYR9 + pmet_MA-R00346 => CoA + H+ + ximenic acid | cytosol | - | Acot2 | -
MA-R00346No3: (No3) | 6.1728e-07 prot_Q9QYR7 + pmet_MA-R00346 => CoA + H+ + ximenic acid | cytosol | - | Acot3 | -
MA-R00346No4: (No4) | 6.1728e-07 prot_Q8BWN8 + pmet_MA-R00346 => CoA + H+ + ximenic acid | cytosol | - | Acot4 | -
MA-R00346No5: (No5) | 6.1728e-07 prot_Q32Q92 + pmet_MA-R00346 => CoA + H+ + ximenic acid | cytosol | - | Acot6 | -
MA-R00346No6: (No6) | 6.1728e-07 prot_Q91V12 + pmet_MA-R00346 => CoA + H+ + ximenic acid | cytosol | - | Acot7 | -
MA-R00346No7: (No7) | 6.1728e-07 prot_Q91X34 + pmet_MA-R00346 => CoA + H+ + ximenic acid | cytosol | - | Baat | -
arm_MA-R00350: (arm) | H2O + linolenoyl-CoA => pmet_MA-R00350 | cytosol | - | Acot1 or Acot2 or Acot3 or Acot4 or Acot6 or Acot7 or Baat | -
MA-R00350No1: (No1) | 2.0886e-05 prot_O55137 + pmet_MA-R00350 => CoA + H+ + linolenate | cytosol | - | Acot1 | -
MA-R00350No2: (No2) | 2.0886e-05 prot_Q9QYR9 + pmet_MA-R00350 => CoA + H+ + linolenate | cytosol | - | Acot2 | -
MA-R00350No3: (No3) | 2.0886e-05 prot_Q9QYR7 + pmet_MA-R00350 => CoA + H+ + linolenate | cytosol | - | Acot3 | -
MA-R00350No4: (No4) | 2.0886e-05 prot_Q8BWN8 + pmet_MA-R00350 => CoA + H+ + linolenate | cytosol | - | Acot4 | -
MA-R00350No5: (No5) | 2.0886e-05 prot_Q32Q92 + pmet_MA-R00350 => CoA + H+ + linolenate | cytosol | - | Acot6 | -
MA-R00350No6: (No6) | 2.0886e-05 prot_Q91V12 + pmet_MA-R00350 => CoA + H+ + linolenate | cytosol | - | Acot7 | -
MA-R00350No7: (No7) | 2.0886e-05 prot_Q91X34 + pmet_MA-R00350 => CoA + H+ + linolenate | cytosol | - | Baat | -
arm_MA-R00354: (arm) | (6Z,9Z,12Z,15Z)-octadecatetraenoyl-CoA + H2O => pmet_MA-R00354 | cytosol | - | Acot1 or Acot2 or Acot3 or Acot4 or Acot6 or Acot7 or Baat | -
MA-R00354No1: (No1) | 6.1728e-07 prot_O55137 + pmet_MA-R00354 => CoA + H+ + stearidonic acid | cytosol | - | Acot1 | -
MA-R00354No2: (No2) | 6.1728e-07 prot_Q9QYR9 + pmet_MA-R00354 => CoA + H+ + stearidonic acid | cytosol | - | Acot2 | -
MA-R00354No3: (No3) | 6.1728e-07 prot_Q9QYR7 + pmet_MA-R00354 => CoA + H+ + stearidonic acid | cytosol | - | Acot3 | -
MA-R00354No4: (No4) | 6.1728e-07 prot_Q8BWN8 + pmet_MA-R00354 => CoA + H+ + stearidonic acid | cytosol | - | Acot4 | -
MA-R00354No5: (No5) | 6.1728e-07 prot_Q32Q92 + pmet_MA-R00354 => CoA + H+ + stearidonic acid | cytosol | - | Acot6 | -
MA-R00354No6: (No6) | 6.1728e-07 prot_Q91V12 + pmet_MA-R00354 => CoA + H+ + stearidonic acid | cytosol | - | Acot7 | -
MA-R00354No7: (No7) | 6.1728e-07 prot_Q91X34 + pmet_MA-R00354 => CoA + H+ + stearidonic acid | cytosol | - | Baat | -
arm_MA-R00358: (arm) | (8Z,11Z,14Z,17Z)-eicosatetraenoyl-CoA + H2O => pmet_MA-R00358 | cytosol | - | Acot1 or Acot2 or Acot3 or Acot4 or Acot6 or Acot7 or Baat | -
MA-R00358No1: (No1) | 6.1728e-07 prot_O55137 + pmet_MA-R00358 => CoA + H+ + omega-3-arachidonic acid | cytosol | - | Acot1 | -
MA-R00358No2: (No2) | 6.1728e-07 prot_Q9QYR9 + pmet_MA-R00358 => CoA + H+ + omega-3-arachidonic acid | cytosol | - | Acot2 | -
MA-R00358No3: (No3) | 6.1728e-07 prot_Q9QYR7 + pmet_MA-R00358 => CoA + H+ + omega-3-arachidonic acid | cytosol | - | Acot3 | -
MA-R00358No4: (No4) | 6.1728e-07 prot_Q8BWN8 + pmet_MA-R00358 => CoA + H+ + omega-3-arachidonic acid | cytosol | - | Acot4 | -
MA-R00358No5: (No5) | 6.1728e-07 prot_Q32Q92 + pmet_MA-R00358 => CoA + H+ + omega-3-arachidonic acid | cytosol | - | Acot6 | -
MA-R00358No6: (No6) | 6.1728e-07 prot_Q91V12 + pmet_MA-R00358 => CoA + H+ + omega-3-arachidonic acid | cytosol | - | Acot7 | -
MA-R00358No7: (No7) | 6.1728e-07 prot_Q91X34 + pmet_MA-R00358 => CoA + H+ + omega-3-arachidonic acid | cytosol | - | Baat | -
arm_MA-R00362: (arm) | (5Z,8Z,11Z,14Z,17Z)-eicosapentaenoyl-CoA + H2O => pmet_MA-R00362 | cytosol | - | Acot1 or Acot2 or Acot3 or Acot4 or Acot6 or Acot7 or Baat | -
MA-R00362No1: (No1) | 6.1728e-07 prot_O55137 + pmet_MA-R00362 => CoA + EPA + H+ | cytosol | - | Acot1 | -
MA-R00362No2: (No2) | 6.1728e-07 prot_Q9QYR9 + pmet_MA-R00362 => CoA + EPA + H+ | cytosol | - | Acot2 | -
MA-R00362No3: (No3) | 6.1728e-07 prot_Q9QYR7 + pmet_MA-R00362 => CoA + EPA + H+ | cytosol | - | Acot3 | -
MA-R00362No4: (No4) | 6.1728e-07 prot_Q8BWN8 + pmet_MA-R00362 => CoA + EPA + H+ | cytosol | - | Acot4 | -
MA-R00362No5: (No5) | 6.1728e-07 prot_Q32Q92 + pmet_MA-R00362 => CoA + EPA + H+ | cytosol | - | Acot6 | -
MA-R00362No6: (No6) | 6.1728e-07 prot_Q91V12 + pmet_MA-R00362 => CoA + EPA + H+ | cytosol | - | Acot7 | -
MA-R00362No7: (No7) | 6.1728e-07 prot_Q91X34 + pmet_MA-R00362 => CoA + EPA + H+ | cytosol | - | Baat | -
arm_MA-R00366: (arm) | (7Z,10Z,13Z,16Z,19Z)-docosapentaenoyl-CoA + H2O => pmet_MA-R00366 | cytosol | - | Acot1 or Acot2 or Acot3 or Acot4 or Acot6 or Acot7 or Baat | -
MA-R00366No1: (No1) | 6.1728e-07 prot_O55137 + pmet_MA-R00366 => CoA + DPA + H+ | cytosol | - | Acot1 | -
MA-R00366No2: (No2) | 6.1728e-07 prot_Q9QYR9 + pmet_MA-R00366 => CoA + DPA + H+ | cytosol | - | Acot2 | -
MA-R00366No3: (No3) | 6.1728e-07 prot_Q9QYR7 + pmet_MA-R00366 => CoA + DPA + H+ | cytosol | - | Acot3 | -
MA-R00366No4: (No4) | 6.1728e-07 prot_Q8BWN8 + pmet_MA-R00366 => CoA + DPA + H+ | cytosol | - | Acot4 | -
MA-R00366No5: (No5) | 6.1728e-07 prot_Q32Q92 + pmet_MA-R00366 => CoA + DPA + H+ | cytosol | - | Acot6 | -
MA-R00366No6: (No6) | 6.1728e-07 prot_Q91V12 + pmet_MA-R00366 => CoA + DPA + H+ | cytosol | - | Acot7 | -
MA-R00366No7: (No7) | 6.1728e-07 prot_Q91X34 + pmet_MA-R00366 => CoA + DPA + H+ | cytosol | - | Baat | -
arm_MA-R00370: (arm) | (9Z,12Z,15Z,18Z,21Z)-tetracosapentaenoyl-CoA + H2O => pmet_MA-R00370 | cytosol | - | Acot1 or Acot2 or Acot3 or Acot4 or Acot6 or Acot7 or Baat | -
MA-R00370No1: (No1) | 6.1728e-07 prot_O55137 + pmet_MA-R00370 => (9Z,12Z,15Z,18Z,21Z)-TPA + CoA + H+ | cytosol | - | Acot1 | -
MA-R00370No2: (No2) | 6.1728e-07 prot_Q9QYR9 + pmet_MA-R00370 => (9Z,12Z,15Z,18Z,21Z)-TPA + CoA + H+ | cytosol | - | Acot2 | -
MA-R00370No3: (No3) | 6.1728e-07 prot_Q9QYR7 + pmet_MA-R00370 => (9Z,12Z,15Z,18Z,21Z)-TPA + CoA + H+ | cytosol | - | Acot3 | -
MA-R00370No4: (No4) | 6.1728e-07 prot_Q8BWN8 + pmet_MA-R00370 => (9Z,12Z,15Z,18Z,21Z)-TPA + CoA + H+ | cytosol | - | Acot4 | -
MA-R00370No5: (No5) | 6.1728e-07 prot_Q32Q92 + pmet_MA-R00370 => (9Z,12Z,15Z,18Z,21Z)-TPA + CoA + H+ | cytosol | - | Acot6 | -
MA-R00370No6: (No6) | 6.1728e-07 prot_Q91V12 + pmet_MA-R00370 => (9Z,12Z,15Z,18Z,21Z)-TPA + CoA + H+ | cytosol | - | Acot7 | -
MA-R00370No7: (No7) | 6.1728e-07 prot_Q91X34 + pmet_MA-R00370 => (9Z,12Z,15Z,18Z,21Z)-TPA + CoA + H+ | cytosol | - | Baat | -
arm_MA-R00374: (arm) | (6Z,9Z,12Z,15Z,18Z,21Z)-tetracosahexaenoyl-CoA + H2O => pmet_MA-R00374 | cytosol | - | Acot1 or Acot2 or Acot3 or Acot4 or Acot6 or Acot7 or Baat | -
MA-R00374No1: (No1) | 6.1728e-07 prot_O55137 + pmet_MA-R00374 => (6Z,9Z,12Z,15Z,18Z,21Z)-THA + CoA + H+ | cytosol | - | Acot1 | -
MA-R00374No2: (No2) | 6.1728e-07 prot_Q9QYR9 + pmet_MA-R00374 => (6Z,9Z,12Z,15Z,18Z,21Z)-THA + CoA + H+ | cytosol | - | Acot2 | -
MA-R00374No3: (No3) | 6.1728e-07 prot_Q9QYR7 + pmet_MA-R00374 => (6Z,9Z,12Z,15Z,18Z,21Z)-THA + CoA + H+ | cytosol | - | Acot3 | -
MA-R00374No4: (No4) | 6.1728e-07 prot_Q8BWN8 + pmet_MA-R00374 => (6Z,9Z,12Z,15Z,18Z,21Z)-THA + CoA + H+ | cytosol | - | Acot4 | -
MA-R00374No5: (No5) | 6.1728e-07 prot_Q32Q92 + pmet_MA-R00374 => (6Z,9Z,12Z,15Z,18Z,21Z)-THA + CoA + H+ | cytosol | - | Acot6 | -
MA-R00374No6: (No6) | 6.1728e-07 prot_Q91V12 + pmet_MA-R00374 => (6Z,9Z,12Z,15Z,18Z,21Z)-THA + CoA + H+ | cytosol | - | Acot7 | -
MA-R00374No7: (No7) | 6.1728e-07 prot_Q91X34 + pmet_MA-R00374 => (6Z,9Z,12Z,15Z,18Z,21Z)-THA + CoA + H+ | cytosol | - | Baat | -
arm_MA-R00378: (arm) | (4Z,7Z,10Z,13Z,16Z,19Z)-docosahexaenoyl-CoA + H2O => pmet_MA-R00378 | cytosol | - | Acot1 or Acot2 or Acot3 or Acot4 or Acot6 or Acot7 or Baat | -
MA-R00378No1: (No1) | 6.1728e-07 prot_O55137 + pmet_MA-R00378 => CoA + DHA + H+ | cytosol | - | Acot1 | -
MA-R00378No2: (No2) | 6.1728e-07 prot_Q9QYR9 + pmet_MA-R00378 => CoA + DHA + H+ | cytosol | - | Acot2 | -
MA-R00378No3: (No3) | 6.1728e-07 prot_Q9QYR7 + pmet_MA-R00378 => CoA + DHA + H+ | cytosol | - | Acot3 | -
MA-R00378No4: (No4) | 6.1728e-07 prot_Q8BWN8 + pmet_MA-R00378 => CoA + DHA + H+ | cytosol | - | Acot4 | -
MA-R00378No5: (No5) | 6.1728e-07 prot_Q32Q92 + pmet_MA-R00378 => CoA + DHA + H+ | cytosol | - | Acot6 | -
MA-R00378No6: (No6) | 6.1728e-07 prot_Q91V12 + pmet_MA-R00378 => CoA + DHA + H+ | cytosol | - | Acot7 | -
MA-R00378No7: (No7) | 6.1728e-07 prot_Q91X34 + pmet_MA-R00378 => CoA + DHA + H+ | cytosol | - | Baat | -
arm_MA-R00382: (arm) | (11Z,14Z,17Z)-eicosatrienoyl-CoA + H2O => pmet_MA-R00382 | cytosol | - | Acot1 or Acot2 or Acot3 or Acot4 or Acot6 or Acot7 or Baat | -
MA-R00382No1: (No1) | 6.1728e-07 prot_O55137 + pmet_MA-R00382 => (11Z,14Z,17Z)-eicosatrienoic acid + CoA + H+ | cytosol | - | Acot1 | -
MA-R00382No2: (No2) | 6.1728e-07 prot_Q9QYR9 + pmet_MA-R00382 => (11Z,14Z,17Z)-eicosatrienoic acid + CoA + H+ | cytosol | - | Acot2 | -
MA-R00382No3: (No3) | 6.1728e-07 prot_Q9QYR7 + pmet_MA-R00382 => (11Z,14Z,17Z)-eicosatrienoic acid + CoA + H+ | cytosol | - | Acot3 | -
MA-R00382No4: (No4) | 6.1728e-07 prot_Q8BWN8 + pmet_MA-R00382 => (11Z,14Z,17Z)-eicosatrienoic acid + CoA + H+ | cytosol | - | Acot4 | -
MA-R00382No5: (No5) | 6.1728e-07 prot_Q32Q92 + pmet_MA-R00382 => (11Z,14Z,17Z)-eicosatrienoic acid + CoA + H+ | cytosol | - | Acot6 | -
MA-R00382No6: (No6) | 6.1728e-07 prot_Q91V12 + pmet_MA-R00382 => (11Z,14Z,17Z)-eicosatrienoic acid + CoA + H+ | cytosol | - | Acot7 | -
MA-R00382No7: (No7) | 6.1728e-07 prot_Q91X34 + pmet_MA-R00382 => (11Z,14Z,17Z)-eicosatrienoic acid + CoA + H+ | cytosol | - | Baat | -
arm_MA-R00386: (arm) | 13,16,19-docosatrienoyl-CoA + H2O => pmet_MA-R00386 | cytosol | - | Acot1 or Acot2 or Acot3 or Acot4 or Acot6 or Acot7 or Baat | -
MA-R00386No1: (No1) | 6.1728e-07 prot_O55137 + pmet_MA-R00386 => 13,16,19-docosatrienoic acid + CoA + H+ | cytosol | - | Acot1 | -
MA-R00386No2: (No2) | 6.1728e-07 prot_Q9QYR9 + pmet_MA-R00386 => 13,16,19-docosatrienoic acid + CoA + H+ | cytosol | - | Acot2 | -
MA-R00386No3: (No3) | 6.1728e-07 prot_Q9QYR7 + pmet_MA-R00386 => 13,16,19-docosatrienoic acid + CoA + H+ | cytosol | - | Acot3 | -
MA-R00386No4: (No4) | 6.1728e-07 prot_Q8BWN8 + pmet_MA-R00386 => 13,16,19-docosatrienoic acid + CoA + H+ | cytosol | - | Acot4 | -
MA-R00386No5: (No5) | 6.1728e-07 prot_Q32Q92 + pmet_MA-R00386 => 13,16,19-docosatrienoic acid + CoA + H+ | cytosol | - | Acot6 | -
MA-R00386No6: (No6) | 6.1728e-07 prot_Q91V12 + pmet_MA-R00386 => 13,16,19-docosatrienoic acid + CoA + H+ | cytosol | - | Acot7 | -
MA-R00386No7: (No7) | 6.1728e-07 prot_Q91X34 + pmet_MA-R00386 => 13,16,19-docosatrienoic acid + CoA + H+ | cytosol | - | Baat | -
arm_MA-R00390: (arm) | 10,13,16,19-docosatetraenoyl-CoA + H2O => pmet_MA-R00390 | cytosol | - | Acot1 or Acot2 or Acot3 or Acot4 or Acot6 or Acot7 or Baat | -
MA-R00390No1: (No1) | 6.1728e-07 prot_O55137 + pmet_MA-R00390 => 10,13,16,19-docosatetraenoic acid + CoA + H+ | cytosol | - | Acot1 | -
MA-R00390No2: (No2) | 6.1728e-07 prot_Q9QYR9 + pmet_MA-R00390 => 10,13,16,19-docosatetraenoic acid + CoA + H+ | cytosol | - | Acot2 | -
MA-R00390No3: (No3) | 6.1728e-07 prot_Q9QYR7 + pmet_MA-R00390 => 10,13,16,19-docosatetraenoic acid + CoA + H+ | cytosol | - | Acot3 | -
MA-R00390No4: (No4) | 6.1728e-07 prot_Q8BWN8 + pmet_MA-R00390 => 10,13,16,19-docosatetraenoic acid + CoA + H+ | cytosol | - | Acot4 | -
MA-R00390No5: (No5) | 6.1728e-07 prot_Q32Q92 + pmet_MA-R00390 => 10,13,16,19-docosatetraenoic acid + CoA + H+ | cytosol | - | Acot6 | -
MA-R00390No6: (No6) | 6.1728e-07 prot_Q91V12 + pmet_MA-R00390 => 10,13,16,19-docosatetraenoic acid + CoA + H+ | cytosol | - | Acot7 | -
MA-R00390No7: (No7) | 6.1728e-07 prot_Q91X34 + pmet_MA-R00390 => 10,13,16,19-docosatetraenoic acid + CoA + H+ | cytosol | - | Baat | -
arm_MA-R00394: (arm) | 12,15,18,21-tetracosatetraenoyl-CoA + H2O => pmet_MA-R00394 | cytosol | - | Acot1 or Acot2 or Acot3 or Acot4 or Acot6 or Acot7 or Baat | -
MA-R00394No1: (No1) | 6.1728e-07 prot_O55137 + pmet_MA-R00394 => 12,15,18,21-tetracosatetraenoic acid + CoA + H+ | cytosol | - | Acot1 | -
MA-R00394No2: (No2) | 6.1728e-07 prot_Q9QYR9 + pmet_MA-R00394 => 12,15,18,21-tetracosatetraenoic acid + CoA + H+ | cytosol | - | Acot2 | -
MA-R00394No3: (No3) | 6.1728e-07 prot_Q9QYR7 + pmet_MA-R00394 => 12,15,18,21-tetracosatetraenoic acid + CoA + H+ | cytosol | - | Acot3 | -
MA-R00394No4: (No4) | 6.1728e-07 prot_Q8BWN8 + pmet_MA-R00394 => 12,15,18,21-tetracosatetraenoic acid + CoA + H+ | cytosol | - | Acot4 | -
MA-R00394No5: (No5) | 6.1728e-07 prot_Q32Q92 + pmet_MA-R00394 => 12,15,18,21-tetracosatetraenoic acid + CoA + H+ | cytosol | - | Acot6 | -
MA-R00394No6: (No6) | 6.1728e-07 prot_Q91V12 + pmet_MA-R00394 => 12,15,18,21-tetracosatetraenoic acid + CoA + H+ | cytosol | - | Acot7 | -
MA-R00394No7: (No7) | 6.1728e-07 prot_Q91X34 + pmet_MA-R00394 => 12,15,18,21-tetracosatetraenoic acid + CoA + H+ | cytosol | - | Baat | -
arm_MA-R00398: (arm) | H2O + linoleoyl-CoA => pmet_MA-R00398 | cytosol | - | Acot1 or Acot2 or Acot3 or Acot4 or Acot6 or Acot7 or Baat | -
MA-R00398No1: (No1) | 0.00010288 prot_O55137 + pmet_MA-R00398 => CoA + H+ + linoleate | cytosol | - | Acot1 | -
MA-R00398No2: (No2) | 0.00010288 prot_Q9QYR9 + pmet_MA-R00398 => CoA + H+ + linoleate | cytosol | - | Acot2 | -
MA-R00398No3: (No3) | 0.00010288 prot_Q9QYR7 + pmet_MA-R00398 => CoA + H+ + linoleate | cytosol | - | Acot3 | -
MA-R00398No4: (No4) | 0.00010288 prot_Q8BWN8 + pmet_MA-R00398 => CoA + H+ + linoleate | cytosol | - | Acot4 | -
MA-R00398No5: (No5) | 0.00010288 prot_Q32Q92 + pmet_MA-R00398 => CoA + H+ + linoleate | cytosol | - | Acot6 | -
MA-R00398No6: (No6) | 0.00010288 prot_Q91V12 + pmet_MA-R00398 => CoA + H+ + linoleate | cytosol | - | Acot7 | -
MA-R00398No7: (No7) | 0.00010288 prot_Q91X34 + pmet_MA-R00398 => CoA + H+ + linoleate | cytosol | - | Baat | -
arm_MA-R00402: (arm) | gamma-linolenoyl-CoA + H2O => pmet_MA-R00402 | cytosol | - | Acot1 or Acot2 or Acot3 or Acot4 or Acot6 or Acot7 or Baat | -
MA-R00402No1: (No1) | 6.1728e-07 prot_O55137 + pmet_MA-R00402 => CoA + gamma-linolenate + H+ | cytosol | - | Acot1 | -
MA-R00402No2: (No2) | 6.1728e-07 prot_Q9QYR9 + pmet_MA-R00402 => CoA + gamma-linolenate + H+ | cytosol | - | Acot2 | -
MA-R00402No3: (No3) | 6.1728e-07 prot_Q9QYR7 + pmet_MA-R00402 => CoA + gamma-linolenate + H+ | cytosol | - | Acot3 | -
MA-R00402No4: (No4) | 6.1728e-07 prot_Q8BWN8 + pmet_MA-R00402 => CoA + gamma-linolenate + H+ | cytosol | - | Acot4 | -
MA-R00402No5: (No5) | 6.1728e-07 prot_Q32Q92 + pmet_MA-R00402 => CoA + gamma-linolenate + H+ | cytosol | - | Acot6 | -
MA-R00402No6: (No6) | 6.1728e-07 prot_Q91V12 + pmet_MA-R00402 => CoA + gamma-linolenate + H+ | cytosol | - | Acot7 | -
MA-R00402No7: (No7) | 6.1728e-07 prot_Q91X34 + pmet_MA-R00402 => CoA + gamma-linolenate + H+ | cytosol | - | Baat | -
arm_MA-R00406: (arm) | dihomo-gamma-linolenoyl-CoA + H2O => pmet_MA-R00406 | cytosol | - | Acot1 or Acot2 or Acot3 or Acot4 or Acot6 or Acot7 or Baat | -
MA-R00406No1: (No1) | 6.1728e-07 prot_O55137 + pmet_MA-R00406 => CoA + dihomo-gamma-linolenate + H+ | cytosol | - | Acot1 | -
MA-R00406No2: (No2) | 6.1728e-07 prot_Q9QYR9 + pmet_MA-R00406 => CoA + dihomo-gamma-linolenate + H+ | cytosol | - | Acot2 | -
MA-R00406No3: (No3) | 6.1728e-07 prot_Q9QYR7 + pmet_MA-R00406 => CoA + dihomo-gamma-linolenate + H+ | cytosol | - | Acot3 | -
MA-R00406No4: (No4) | 6.1728e-07 prot_Q8BWN8 + pmet_MA-R00406 => CoA + dihomo-gamma-linolenate + H+ | cytosol | - | Acot4 | -
MA-R00406No5: (No5) | 6.1728e-07 prot_Q32Q92 + pmet_MA-R00406 => CoA + dihomo-gamma-linolenate + H+ | cytosol | - | Acot6 | -
MA-R00406No6: (No6) | 6.1728e-07 prot_Q91V12 + pmet_MA-R00406 => CoA + dihomo-gamma-linolenate + H+ | cytosol | - | Acot7 | -
MA-R00406No7: (No7) | 6.1728e-07 prot_Q91X34 + pmet_MA-R00406 => CoA + dihomo-gamma-linolenate + H+ | cytosol | - | Baat | -
arm_MA-R00410: (arm) | arachidonyl-CoA + H2O => pmet_MA-R00410 | cytosol | - | Acot1 or Acot2 or Acot3 or Acot4 or Acot6 or Acot7 or Baat | -
MA-R00410No1: (No1) | 6.1728e-07 prot_O55137 + pmet_MA-R00410 => arachidonate + CoA + H+ | cytosol | - | Acot1 | -
MA-R00410No2: (No2) | 6.1728e-07 prot_Q9QYR9 + pmet_MA-R00410 => arachidonate + CoA + H+ | cytosol | - | Acot2 | -
MA-R00410No3: (No3) | 6.1728e-07 prot_Q9QYR7 + pmet_MA-R00410 => arachidonate + CoA + H+ | cytosol | - | Acot3 | -
MA-R00410No4: (No4) | 6.1728e-07 prot_Q8BWN8 + pmet_MA-R00410 => arachidonate + CoA + H+ | cytosol | - | Acot4 | -
MA-R00410No5: (No5) | 6.1728e-07 prot_Q32Q92 + pmet_MA-R00410 => arachidonate + CoA + H+ | cytosol | - | Acot6 | -
MA-R00410No6: (No6) | 6.1728e-07 prot_Q91V12 + pmet_MA-R00410 => arachidonate + CoA + H+ | cytosol | - | Acot7 | -
MA-R00410No7: (No7) | 6.1728e-07 prot_Q91X34 + pmet_MA-R00410 => arachidonate + CoA + H+ | cytosol | - | Baat | -
arm_MA-R00414: (arm) | (7Z,10Z,13Z,16Z)-docosatetraenoyl-CoA + H2O => pmet_MA-R00414 | cytosol | - | Acot1 or Acot2 or Acot3 or Acot4 or Acot6 or Acot7 or Baat | -
MA-R00414No1: (No1) | 6.1728e-07 prot_O55137 + pmet_MA-R00414 => adrenic acid + CoA + H+ | cytosol | - | Acot1 | -
MA-R00414No2: (No2) | 6.1728e-07 prot_Q9QYR9 + pmet_MA-R00414 => adrenic acid + CoA + H+ | cytosol | - | Acot2 | -
MA-R00414No3: (No3) | 6.1728e-07 prot_Q9QYR7 + pmet_MA-R00414 => adrenic acid + CoA + H+ | cytosol | - | Acot3 | -
MA-R00414No4: (No4) | 6.1728e-07 prot_Q8BWN8 + pmet_MA-R00414 => adrenic acid + CoA + H+ | cytosol | - | Acot4 | -
MA-R00414No5: (No5) | 6.1728e-07 prot_Q32Q92 + pmet_MA-R00414 => adrenic acid + CoA + H+ | cytosol | - | Acot6 | -
MA-R00414No6: (No6) | 6.1728e-07 prot_Q91V12 + pmet_MA-R00414 => adrenic acid + CoA + H+ | cytosol | - | Acot7 | -
MA-R00414No7: (No7) | 6.1728e-07 prot_Q91X34 + pmet_MA-R00414 => adrenic acid + CoA + H+ | cytosol | - | Baat | -
arm_MA-R00418: (arm) | (9Z,12Z,15Z,18Z)-tetracosatetraenoyl-CoA + H2O => pmet_MA-R00418 | cytosol | - | Acot1 or Acot2 or Acot3 or Acot4 or Acot6 or Acot7 or Baat | -
MA-R00418No1: (No1) | 6.1728e-07 prot_O55137 + pmet_MA-R00418 => (9Z,12Z,15Z,18Z)-TTA + CoA + H+ | cytosol | - | Acot1 | -
MA-R00418No2: (No2) | 6.1728e-07 prot_Q9QYR9 + pmet_MA-R00418 => (9Z,12Z,15Z,18Z)-TTA + CoA + H+ | cytosol | - | Acot2 | -
MA-R00418No3: (No3) | 6.1728e-07 prot_Q9QYR7 + pmet_MA-R00418 => (9Z,12Z,15Z,18Z)-TTA + CoA + H+ | cytosol | - | Acot3 | -
MA-R00418No4: (No4) | 6.1728e-07 prot_Q8BWN8 + pmet_MA-R00418 => (9Z,12Z,15Z,18Z)-TTA + CoA + H+ | cytosol | - | Acot4 | -
MA-R00418No5: (No5) | 6.1728e-07 prot_Q32Q92 + pmet_MA-R00418 => (9Z,12Z,15Z,18Z)-TTA + CoA + H+ | cytosol | - | Acot6 | -
MA-R00418No6: (No6) | 6.1728e-07 prot_Q91V12 + pmet_MA-R00418 => (9Z,12Z,15Z,18Z)-TTA + CoA + H+ | cytosol | - | Acot7 | -
MA-R00418No7: (No7) | 6.1728e-07 prot_Q91X34 + pmet_MA-R00418 => (9Z,12Z,15Z,18Z)-TTA + CoA + H+ | cytosol | - | Baat | -
arm_MA-R00422: (arm) | (6Z,9Z,12Z,15Z,18Z)-tetracosapentaenoyl-CoA + H2O => pmet_MA-R00422 | cytosol | - | Acot1 or Acot2 or Acot3 or Acot4 or Acot6 or Acot7 or Baat | -
MA-R00422No1: (No1) | 6.1728e-07 prot_O55137 + pmet_MA-R00422 => (6Z,9Z,12Z,15Z,18Z)-TPA + CoA + H+ | cytosol | - | Acot1 | -
MA-R00422No2: (No2) | 6.1728e-07 prot_Q9QYR9 + pmet_MA-R00422 => (6Z,9Z,12Z,15Z,18Z)-TPA + CoA + H+ | cytosol | - | Acot2 | -
MA-R00422No3: (No3) | 6.1728e-07 prot_Q9QYR7 + pmet_MA-R00422 => (6Z,9Z,12Z,15Z,18Z)-TPA + CoA + H+ | cytosol | - | Acot3 | -
MA-R00422No4: (No4) | 6.1728e-07 prot_Q8BWN8 + pmet_MA-R00422 => (6Z,9Z,12Z,15Z,18Z)-TPA + CoA + H+ | cytosol | - | Acot4 | -
MA-R00422No5: (No5) | 6.1728e-07 prot_Q32Q92 + pmet_MA-R00422 => (6Z,9Z,12Z,15Z,18Z)-TPA + CoA + H+ | cytosol | - | Acot6 | -
MA-R00422No6: (No6) | 6.1728e-07 prot_Q91V12 + pmet_MA-R00422 => (6Z,9Z,12Z,15Z,18Z)-TPA + CoA + H+ | cytosol | - | Acot7 | -
MA-R00422No7: (No7) | 6.1728e-07 prot_Q91X34 + pmet_MA-R00422 => (6Z,9Z,12Z,15Z,18Z)-TPA + CoA + H+ | cytosol | - | Baat | -
arm_MA-R00426: (arm) | (4Z,7Z,10Z,13Z,16Z)-docosapentaenoyl-CoA + H2O => pmet_MA-R00426 | cytosol | - | Acot1 or Acot2 or Acot3 or Acot4 or Acot6 or Acot7 or Baat | -
MA-R00426No1: (No1) | 6.1728e-07 prot_O55137 + pmet_MA-R00426 => (4Z,7Z,10Z,13Z,16Z)-DPA + CoA + H+ | cytosol | - | Acot1 | -
MA-R00426No2: (No2) | 6.1728e-07 prot_Q9QYR9 + pmet_MA-R00426 => (4Z,7Z,10Z,13Z,16Z)-DPA + CoA + H+ | cytosol | - | Acot2 | -
MA-R00426No3: (No3) | 6.1728e-07 prot_Q9QYR7 + pmet_MA-R00426 => (4Z,7Z,10Z,13Z,16Z)-DPA + CoA + H+ | cytosol | - | Acot3 | -
MA-R00426No4: (No4) | 6.1728e-07 prot_Q8BWN8 + pmet_MA-R00426 => (4Z,7Z,10Z,13Z,16Z)-DPA + CoA + H+ | cytosol | - | Acot4 | -
MA-R00426No5: (No5) | 6.1728e-07 prot_Q32Q92 + pmet_MA-R00426 => (4Z,7Z,10Z,13Z,16Z)-DPA + CoA + H+ | cytosol | - | Acot6 | -
MA-R00426No6: (No6) | 6.1728e-07 prot_Q91V12 + pmet_MA-R00426 => (4Z,7Z,10Z,13Z,16Z)-DPA + CoA + H+ | cytosol | - | Acot7 | -
MA-R00426No7: (No7) | 6.1728e-07 prot_Q91X34 + pmet_MA-R00426 => (4Z,7Z,10Z,13Z,16Z)-DPA + CoA + H+ | cytosol | - | Baat | -
arm_MA-R00430: (arm) | (11Z,14Z)-eicosadienoyl-CoA + H2O => pmet_MA-R00430 | cytosol | - | Acot1 or Acot2 or Acot3 or Acot4 or Acot6 or Acot7 or Baat | -
MA-R00430No1: (No1) | 6.1728e-07 prot_O55137 + pmet_MA-R00430 => (11Z,14Z)-eicosadienoic acid + CoA + H+ | cytosol | - | Acot1 | -
MA-R00430No2: (No2) | 6.1728e-07 prot_Q9QYR9 + pmet_MA-R00430 => (11Z,14Z)-eicosadienoic acid + CoA + H+ | cytosol | - | Acot2 | -
MA-R00430No3: (No3) | 6.1728e-07 prot_Q9QYR7 + pmet_MA-R00430 => (11Z,14Z)-eicosadienoic acid + CoA + H+ | cytosol | - | Acot3 | -
MA-R00430No4: (No4) | 6.1728e-07 prot_Q8BWN8 + pmet_MA-R00430 => (11Z,14Z)-eicosadienoic acid + CoA + H+ | cytosol | - | Acot4 | -
MA-R00430No5: (No5) | 6.1728e-07 prot_Q32Q92 + pmet_MA-R00430 => (11Z,14Z)-eicosadienoic acid + CoA + H+ | cytosol | - | Acot6 | -
MA-R00430No6: (No6) | 6.1728e-07 prot_Q91V12 + pmet_MA-R00430 => (11Z,14Z)-eicosadienoic acid + CoA + H+ | cytosol | - | Acot7 | -
MA-R00430No7: (No7) | 6.1728e-07 prot_Q91X34 + pmet_MA-R00430 => (11Z,14Z)-eicosadienoic acid + CoA + H+ | cytosol | - | Baat | -
arm_MA-R00434: (arm) | (13Z,16Z)-docosadienoyl-CoA + H2O => pmet_MA-R00434 | cytosol | - | Acot1 or Acot2 or Acot3 or Acot4 or Acot6 or Acot7 or Baat | -
MA-R00434No1: (No1) | 6.1728e-07 prot_O55137 + pmet_MA-R00434 => (13Z,16Z)-docosadienoic acid + CoA + H+ | cytosol | - | Acot1 | -
MA-R00434No2: (No2) | 6.1728e-07 prot_Q9QYR9 + pmet_MA-R00434 => (13Z,16Z)-docosadienoic acid + CoA + H+ | cytosol | - | Acot2 | -
MA-R00434No3: (No3) | 6.1728e-07 prot_Q9QYR7 + pmet_MA-R00434 => (13Z,16Z)-docosadienoic acid + CoA + H+ | cytosol | - | Acot3 | -
MA-R00434No4: (No4) | 6.1728e-07 prot_Q8BWN8 + pmet_MA-R00434 => (13Z,16Z)-docosadienoic acid + CoA + H+ | cytosol | - | Acot4 | -
MA-R00434No5: (No5) | 6.1728e-07 prot_Q32Q92 + pmet_MA-R00434 => (13Z,16Z)-docosadienoic acid + CoA + H+ | cytosol | - | Acot6 | -
MA-R00434No6: (No6) | 6.1728e-07 prot_Q91V12 + pmet_MA-R00434 => (13Z,16Z)-docosadienoic acid + CoA + H+ | cytosol | - | Acot7 | -
MA-R00434No7: (No7) | 6.1728e-07 prot_Q91X34 + pmet_MA-R00434 => (13Z,16Z)-docosadienoic acid + CoA + H+ | cytosol | - | Baat | -
arm_MA-R00438: (arm) | 10,13,16-docosatrienoyl-CoA + H2O => pmet_MA-R00438 | cytosol | - | Acot1 or Acot2 or Acot3 or Acot4 or Acot6 or Acot7 or Baat | -
MA-R00438No1: (No1) | 6.1728e-07 prot_O55137 + pmet_MA-R00438 => 10,13,16-docosatriynoic acid + CoA + H+ | cytosol | - | Acot1 | -
MA-R00438No2: (No2) | 6.1728e-07 prot_Q9QYR9 + pmet_MA-R00438 => 10,13,16-docosatriynoic acid + CoA + H+ | cytosol | - | Acot2 | -
MA-R00438No3: (No3) | 6.1728e-07 prot_Q9QYR7 + pmet_MA-R00438 => 10,13,16-docosatriynoic acid + CoA + H+ | cytosol | - | Acot3 | -
MA-R00438No4: (No4) | 6.1728e-07 prot_Q8BWN8 + pmet_MA-R00438 => 10,13,16-docosatriynoic acid + CoA + H+ | cytosol | - | Acot4 | -
MA-R00438No5: (No5) | 6.1728e-07 prot_Q32Q92 + pmet_MA-R00438 => 10,13,16-docosatriynoic acid + CoA + H+ | cytosol | - | Acot6 | -
MA-R00438No6: (No6) | 6.1728e-07 prot_Q91V12 + pmet_MA-R00438 => 10,13,16-docosatriynoic acid + CoA + H+ | cytosol | - | Acot7 | -
MA-R00438No7: (No7) | 6.1728e-07 prot_Q91X34 + pmet_MA-R00438 => 10,13,16-docosatriynoic acid + CoA + H+ | cytosol | - | Baat | -
arm_MA-R03009: (arm) | H2O + propanoyl-CoA => pmet_MA-R03009 | peroxisome | - | Acot1 or Acot2 or Acot3 or Acot4 or Acot6 or Acot7 or Baat | -
MA-R03009No1: (No1) | 6.1728e-07 prot_O55137 [cytosol] + pmet_MA-R03009 [peroxisome] => CoA [peroxisome] + H+ [peroxisome] + propanoate [peroxisome] | several | - | Acot1 | -
MA-R03009No2: (No2) | 6.1728e-07 prot_Q9QYR9 [cytosol] + pmet_MA-R03009 [peroxisome] => CoA [peroxisome] + H+ [peroxisome] + propanoate [peroxisome] | several | - | Acot2 | -
MA-R03009No3: (No3) | 6.1728e-07 prot_Q9QYR7 [cytosol] + pmet_MA-R03009 [peroxisome] => CoA [peroxisome] + H+ [peroxisome] + propanoate [peroxisome] | several | - | Acot3 | -
MA-R03009No4: (No4) | 6.1728e-07 prot_Q8BWN8 [cytosol] + pmet_MA-R03009 [peroxisome] => CoA [peroxisome] + H+ [peroxisome] + propanoate [peroxisome] | several | - | Acot4 | -
MA-R03009No5: (No5) | 6.1728e-07 prot_Q32Q92 [cytosol] + pmet_MA-R03009 [peroxisome] => CoA [peroxisome] + H+ [peroxisome] + propanoate [peroxisome] | several | - | Acot6 | -
MA-R03009No6: (No6) | 6.1728e-07 prot_Q91V12 [cytosol] + pmet_MA-R03009 [peroxisome] => CoA [peroxisome] + H+ [peroxisome] + propanoate [peroxisome] | several | - | Acot7 | -
MA-R03009No7: (No7) | 6.1728e-07 prot_Q91X34 [cytosol] + pmet_MA-R03009 [peroxisome] => CoA [peroxisome] + H+ [peroxisome] + propanoate [peroxisome] | several | - | Baat | -
MA-R03475No1: (No1) | acetyl-CoA [peroxisome] + H2O [peroxisome] + 1.1574e-05 prot_P58137 [cytosol] => acetate [peroxisome] + CoA [peroxisome] + H+ [peroxisome] | several | - | Acot8 | -